One subsystem of Published model iNJ661m, a genome-scale metabolic model of Mycobacterium tuberculosis H37Rv: 2 reactions and 3 genes.
The model file names no subsystems; reactions are grouped by the subsystem or pathway that their identifiers have in BiGG, VMH, KEGG or MetaCyc, so a group may be only a fragment of its pathway.

- 2 Acetyl-CoA <-> Acetoacetyl-CoA + Coenzyme-A in the cytoplasm. acetyl CoA C acetyltransferase (EC 2.3.1.9), encoded by fadA4.
- acyl-carrier-protein + Malonyl-CoA <-> Coenzyme-A + Malonyl-acyl-carrier-protein in the cytoplasm. Malonyl CoA ACP transacylase (EC 2.3.1.-, 2.3.1.0, 2.3.1.39), encoded by fabD or fabD2.

Subsystem: Membrane Lipid Metabolism